Pentose phosphate pathway in Escherichia coli str. K-12 substr. MG1655
Subsystem of e_coli_core_EB (brsynth/AMN_refactor), a genome-scale metabolic model of Escherichia coli str. K-12 substr. MG1655. It holds 14 reactions and 11 genes.
The model file names no subsystems; reactions are grouped by the subsystem or pathway that their identifiers have in BiGG, VMH, KEGG or MetaCyc, so a group may be only a fragment of its pathway.

reaction | equation | compartment | EC | gene rule | PMID
6-phosphogluconolactonase | 6-phospho-D-glucono-1,5-lactone + H2O → 6-Phospho-D-gluconate + H+ | cytosol | 3.1.1.31 | pgl [b0767] | -
Phosphogluconate dehydrogenase | 6-Phospho-D-gluconate + NADP+ → CO2 + NADPH + D-Ribulose 5-phosphate | cytosol | 1.1.1.44, 1.1.1.351 | gnd [b2029] | -
Ribulose 5-phosphate 3-epimerase | D-Ribulose 5-phosphate → D-Xylulose 5-phosphate | cytosol | 5.1.3.1 | rpe [b3386] or sgcE [b4301] | -
Transketolase | Alpha-D-Ribose 5-phosphate + D-Xylulose 5-phosphate → Glyceraldehyde 3-phosphate + Sedoheptulose 7-phosphate | cytosol | 2.2.1.1 | tktA [b2935] or tktB [b2465] | -
Transaldolase | Glyceraldehyde 3-phosphate + Sedoheptulose 7-phosphate → D-Erythrose 4-phosphate + D-Fructose 6-phosphate | cytosol | 2.2.1.2 | talA [b2464] or talB [b0008] | -
Transketolase | D-Erythrose 4-phosphate + D-Xylulose 5-phosphate → D-Fructose 6-phosphate + Glyceraldehyde 3-phosphate | cytosol | 2.2.1.1 | tktA [b2935] or tktB [b2465] | -
Transaldolase | D-Erythrose 4-phosphate + D-Fructose 6-phosphate → Glyceraldehyde 3-phosphate + Sedoheptulose 7-phosphate | cytosol | 2.2.1.2 | - | -
Transketolase | Glyceraldehyde 3-phosphate + Sedoheptulose 7-phosphate → Alpha-D-Ribose 5-phosphate + D-Xylulose 5-phosphate | cytosol | 2.2.1.1 | - | -
Ribose-5-phosphate isomerase | Alpha-D-Ribose 5-phosphate → D-Ribulose 5-phosphate | cytosol | 5.3.1.6 | rpiA [b2914] or rpiB [b4090] | -
Ribose-5-phosphate isomerase | D-Ribulose 5-phosphate → Alpha-D-Ribose 5-phosphate | cytosol | 5.3.1.6 | - | -
Ribulose 5-phosphate 3-epimerase | D-Xylulose 5-phosphate → D-Ribulose 5-phosphate | cytosol | 5.1.3.1 | - | -
Transketolase | D-Fructose 6-phosphate + Glyceraldehyde 3-phosphate → D-Erythrose 4-phosphate + D-Xylulose 5-phosphate | cytosol | 2.2.1.1 | - | -
Glucose 6-phosphate dehydrogenase | D-Glucose 6-phosphate + NADP+ → 6-phospho-D-glucono-1,5-lactone + H+ + NADPH | cytosol | 1.1.1.363, 1.1.1.49 | zwf [b1852] | -
Glucose 6-phosphate dehydrogenase | 6-phospho-D-glucono-1,5-lactone + H+ + NADPH → D-Glucose 6-phosphate + NADP+ | cytosol | 1.1.1.363, 1.1.1.49 | - | -